One subsystem of GCA_003697165.2 (dienerlab/2026_strain_course), a genome-scale metabolic model of an organism or community that the file does not name: 12 reactions and 9 genes.

1. Phenylacetaldehyde:NAD+ oxidoreductase, EC 1.2.1.39
   H2O + NAD + alpha-Tolualdehyde <-> H+ + NADH + PACT  (cytosol)
   Genes: CP033092_2_1142 or CP033092_2_117 or CP033092_2_2327 or CP033092_2_2393 or CP033092_2_2416 or CP033092_2_3471

2. L-Aspartate:2-oxoglutarate aminotransferase, EC 2.6.1.1, 2.6.1.57, 2.6.1.27
   2-Oxoglutarate + L-Aspartate <-> L-Glutamate + Oxaloacetate  (cytosol)
   Genes: CP033092_2_2931 or CP033092_2_4223 or CP033092_2_4529

3. L-Tryptophan:2-oxoglutarate aminotransferase, EC 2.6.1.1, 2.6.1.57, 2.6.1.27
   2-Oxoglutarate + L-Tryptophan <-> L-Glutamate + Indolepyruvate  (cytosol)
   Genes: CP033092_2_2931 or CP033092_2_4223 or CP033092_2_4529

4. L-Phenylalanine:2-oxoglutarate aminotransferase, EC 2.6.1.1, 2.6.1.57, 2.6.1.27
   2-Oxoglutarate + L-Phenylalanine <-> L-Glutamate + Phenylpyruvate  (cytosol)
   Genes: CP033092_2_2931 or CP033092_2_4223 or CP033092_2_4529

5. L-Tyrosine:2-oxoglutarate aminotransferase, EC 2.6.1.1, 2.6.1.57, 2.6.1.27
   2-Oxoglutarate + L-Tyrosine <-> L-Glutamate + p-hydroxyphenylpyruvate  (cytosol)
   Genes: CP033092_2_2931 or CP033092_2_4223 or CP033092_2_4529

6. L-Cysteine:2-oxoglutarate aminotransferase, EC 2.6.1.1, 2.6.1.57, 2.6.1.27
   2-Oxoglutarate + L-Cysteine <-> L-Glutamate + Mercaptopyruvate  (cytosol)
   Genes: CP033092_2_2931 or CP033092_2_4223 or CP033092_2_4529

7. L-Cysteate:2-oxoglutarate aminotransferase, EC 2.6.1.1, 2.6.1.57, 2.6.1.27
   2-Oxoglutarate + L-Cysteate <-> L-Glutamate + 3-Sulfopyruvate  (cytosol)
   Genes: CP033092_2_2931 or CP033092_2_4223 or CP033092_2_4529

8. 3-Sulfino-L-alanine:2-oxoglutarate aminotransferase, EC 2.6.1.1, 2.6.1.57, 2.6.1.27
   2-Oxoglutarate + 3-Sulfinoalanine <-> L-Glutamate + 3-Sulfinopyruvate  (cytosol)
   Genes: CP033092_2_2931 or CP033092_2_4223 or CP033092_2_4529

9. 5-Hydroxy-L-tryptophan:2-oxoglutarate aminotransferase, EC 2.6.1.1, 2.6.1.57, 2.6.1.27
   2-Oxoglutarate + 5-Hydroxy-L-tryptophan <-> L-Glutamate + 5-Hydroxyindolepyruvate  (cytosol)
   Genes: CP033092_2_2931 or CP033092_2_4223 or CP033092_2_4529

10. 2-keto-4-methylthiobutyrate transamination, EC 2.6.1.1, 2.6.1.57, 2.6.1.27
   L-Glutamate + 4-methylthio 2-oxobutyrate <-> 2-Oxoglutarate + L-Methionine  (cytosol)
   Genes: CP033092_2_2931 or CP033092_2_4223 or CP033092_2_4529

11. L-erythro-4-Hydroxyglutamate:2-oxoglutarate aminotransferase, EC 2.6.1.1, 2.6.1.57, 2.6.1.27
   2-Oxoglutarate + (2S,4R)-2-amino-4-hydroxypentanedioate <-> L-Glutamate + (2R)-2-hydroxy-4-oxopentanedioate  (cytosol)
   Genes: CP033092_2_2931 or CP033092_2_4223 or CP033092_2_4529

12. L-arogenate:2-oxoglutarate aminotransferase, EC 2.6.1.1, 2.6.1.57, 2.6.1.27
   Oxaloacetate + Pretyrosine <-> L-Aspartate + Prephenate  (cytosol)
   Genes: CP033092_2_2931 or CP033092_2_4223 or CP033092_2_4529

Genes: CP033092_2_2931, CP033092_2_4223, CP033092_2_4529, CP033092_2_1142, CP033092_2_117, CP033092_2_2327, CP033092_2_2393, CP033092_2_2416, CP033092_2_3471

Subsystem: L-phenylalanine degradation II (anaerobic)